panAcinetobacter_haemolyticus (opencobra/cobratoolbox): genome-scale metabolic model of an organism or community that the file does not name
File panAcinetobacter_haemolyticus.mat in the GitHub repository opencobra/cobratoolbox.
Created by DEMETER, Molecular Systems Physiology group

The model has 1382 reactions, 1197 metabolites and 873 genes. Metabolites by compartment: cytosol 1063, extracellular space 134.

Subsystems (reactions, genes):
- Glycerophospholipid metabolism: 182, 31
- Transport, extracellular: 152, 97
- Exchange/demand reaction: 142, 109
- Fatty acid synthesis: 135, 26
- Nucleotide interconversion: 59, 35
- Valine, leucine, and isoleucine metabolism: 36, 36
- Lipopolysaccharide biosynthesis: 30, 15
- Arginine and proline metabolism: 29, 38
- Folate metabolism: 29, 28
- Glycolysis/gluconeogenesis: 25, 26
- Cell wall biosynthesis: 25, 19
- Ubiquinone and other terpenoid-quinone biosynthesis: 23, 18
- Reactions with no subsystem: 23, 39
- Citric acid cycle: 21, 25
- Methionine and cysteine metabolism: 20, 23
- NAD metabolism: 19, 17
- Peptide metabolism: 18, 5
- Glycine, serine, alanine, and threonine metabolism: 17, 21
- Histidine metabolism: 17, 22
- Biotin metabolism: 16, 10
- Vitamin B2 metabolism: 15, 16
- Vitamin B6 metabolism: 14, 12
- Phenylalanine metabolism: 14, 24
- Pentose phosphate pathway: 14, 10
- Tryptophan metabolism: 13, 15
- Fatty acid oxidation: 13, 11
- Vitamin B12 metabolism: 13, 8
- Terpenoid backbone biosynthesis: 13, 7
- Propanoate metabolism: 12, 14
- Purine synthesis: 12, 12
- Pyrimidine synthesis: 12, 20
- Glyoxylate and dicarboxylate metabolism: 12, 15
- CoA synthesis: 11, 9
- Pyruvate metabolism: 11, 18
- Thiamine metabolism: 11, 9
- Pyrimidine catabolism: 11, 8
- Glutamate metabolism: 10, 12
- Lysine metabolism: 9, 8
- Alanine and aspartate metabolism: 9, 19
- Aminosugar metabolism: 9, 10
- Heme synthesis: 9, 8
- Tyrosine metabolism: 8, 9
- Purine catabolism: 8, 10
- Sulfur metabolism: 7, 9
- Nitrogen metabolism: 7, 4
- Butanoate metabolism: 6, 14
- Pentose and glucuronate interconversions: 6, 8
- Urea cycle: 6, 6
- Benzoate degradation: 5, 7
- Beta-alanine metabolism: 5, 7
- Glutathione metabolism: 5, 10
- Fructose and mannose metabolism: 5, 6
- Naphthalene degradation: 4, 3
- Unassigned: 4, 4
- Oxidative phosphorylation: 3, 5
- Galactose metabolism: 3, 5
- Tetrahydrobiopterin metabolism: 3, 3
- Nucleotide salvage pathway: 3, 2
- Inositol phosphate metabolism: 3, 1
- ROS detoxification: 3, 7
- Polycyclic aromatic hydrocarbon degradation: 2, 1
- Aminobenzoate degradation: 2, 7
- Cholesterol metabolism: 2, 2
- Methane metabolism: 2, 2
- Nucleotide sugar metabolism: 2, 1
- tRNA Charging: 2, 2
- Miscellaneous: 2, 2
- Others: 2, 3
- Bile acid synthesis: 2, 6
- Biosynthesis of siderophore group nonribosomal peptides: 1, 1
- Starch and sucrose metabolism: 1, 1
- CoA catabolism: 1, 1
- Vitamin A metabolism: 1, 4
- Selenoamino acid metabolism: 1, 1

Biomass reaction biomassPan: 0.0030965 10-Formyltetrahydrofolate + 0.0030965 2-Demethylmenaquinone 8 + 0.0030965 5-Methyltetrahydrofolate + 0.0030965 acyl carrier protein + 0.025011 Peptidoglycan polymer (n subunits) + 0.0030965 Adenosylcobalamin + 0.42793 L-alanine + 0.0030965 S-Adenosyl-L-methionine + 0.2467 L-arginine + 0.20083 L-asparagine + 0.20083 L-aspartate + 40.1102 ATP + 0.0030965 calcium(2+) + 0.0030965 Chloride + 0.010648 cardiolipin (tetraoctadecanoyl, n-C18:0) + 0.010648 cardiolipin (14-methyl-hexadecanoyl, anteiso-C17) + 0.010648 cardiolipin (15-methyl-hexadecanoyl, iso-C17) + 0.0030965 Coenzyme A + 0.0030965 Co2+ + 0.025011 core oligosaccharide lipid A + 0.084104 CTP + 0.0030965 Cu2+ + 0.076146 L-cysteine + 0.019352 dATP + 0.012692 dCTP + 0.012692 dGTP + DNA replication + 0.019352 dTTP + 0.0030965 Flavin adenine dinucleotide oxidized + 0.0030965 Fe2+ + 0.0030965 Fe3+ + 0.21909 L-glutamine + 0.21909 L-glutamate + 0.50987 Glycine + 0.0030965 Reduced glutathione + 0.13541 GTP + 35.5403 Water + 0.079264 L-histidine + 0.2418 L-isoleucine + 0.0030965 potassium + 0.37539 L-leucine + 0.28544 L-lysine + 0.1278 L-methionine + 0.0030965 magnesium + 0.0030965 Mn2+ + 0.0030965 Menaquinone 8 + 0.0030965 Nicotinamide adenine dinucleotide + 0.0030965 Nicotinamide adenine dinucleotide phosphate + 0.010648 phosphatidylethanolamine (dioctadecanoyl, n-C18:0) + 0.010648 Phosphatidylethanolamine (14-methyl-hexadecanoyl, anteiso-C17) + 0.010648 Phosphatidylethanolamine (15-methyl-hexadecanoyl, iso-C17) + 0.010648 Phosphatidylglycerol (dioctadecanoyl, n-C18:0) + 0.010648 Phosphatidylglycerol (14-methyl-hexadecanoyl, anteiso-C17) + 0.010648 Phosphatidylglycerol (15-methyl-hexadecanoyl, iso-C17) + 0.15452 L-phenylalanine + 0.0030965 Protoheme + 0.18435 L-proline + Protein biosynthesis + 0.0030965 Putrescine + 0.0030965 Pyridoxal 5-phosphate + 0.0030965 Ubiquinone-8 + 0.0030965 Riboflavin + RNA transcription + 0.17946 L-serine + 0.0030965 Siroheme + 0.0030965 sulfate + 0.0030965 Spermidine + 0.0030965 5,6,7,8-Tetrahydrofolate + 0.0030965 Thiamine diphosphate + 0.21107 L-threonine + 0.047202 L-tryptophan + 0.12068 L-tyrosine + 0.025011 Undecaprenyl diphosphate + 0.090832 UTP + 0.35223 L-valine + 0.0030965 Zinc => 0.025011 Peptidoglycan polymer (n-1 subunits) + 40 ADP + 0.0030965 apoprotein + Produced biomass + 0.0030965 Cobinamide + 0.0030965 5,6-Dimethylbenzimidazole + 40 proton + 39.9969 hydrogenphosphate + 0.48461 Diphosphate